# Sulfoquinovose metabolism - Achromobacter sp. JD417
KEGG pathway achj00566
Organism: Achromobacter sp. JD417 (Prokaryotes > Bacteria > Betaproteobacteria > Achromobacter)
The steps and any description are KEGG's general ones. This genome's genes are matched to them by orthology.
Only part of this genome's gene assignments is listed here.

## Reactions
- (2R)-3-Sulfolactate <=> 3-Sulfopyruvate. (2R)-3-Sulfolactate + NAD+ <=> 3-Sulfopyruvate + NADH + H+ (R07136, EC 1.1.1.37). Catalysed by malate dehydrogenase: LN047_06870.
